MegaModel for ASV00192 from 2 GCFs (ModelSEED/ProjectNotebooks): Galactose metabolism
Organism: an organism or community that the file does not name
3 reactions and 4 genes.
The model file names no subsystems; reactions are grouped by the subsystem or pathway that their identifiers have in BiGG, VMH, KEGG or MetaCyc, so a group may be only a fragment of its pathway.

- D-Galactose + ATP => D-galactopyranose 1-phosphate + ADP + H+ in the cytosol. Galactokinase (EC 2.7.1.6), encoded by g.2253.peg.547 or g.2253.peg.692.
- UTP + D-galactopyranose 1-phosphate + H+ <=> UDP-D-galactose(2-) + Diphosphate in the cytosol. Galactose-1-Phosphate Uridylyltransferase (EC 2.7.7.10, 2.7.7.64), encoded by g.2253.peg.269.
- D-Glucose 1-phosphate + H+ + UTP <=> UDPglucose + Diphosphate in the cytosol. UTP-Glucose-1-Phosphate Uridylyltransferase (EC 2.7.7.9), encoded by g.2253.peg.985.